Cardiolipin Biosynthesis CL(a-13:0/i-12:0/a-13:0/i-16:0) (SMP0045285, PW046190)

Organism: Homo sapiens
Category: Disease

Steps
1. NADH + Dihydroxyacetone phosphate + Hydrogen Ion => NAD + Glycerol 3-phosphate; catalyst: Glycerol-3-phosphate dehydrogenase [NAD(+)], cytoplasmic (GPD1)
2. Anteisotridecanoyl-CoA + Glycerol 3-phosphate => Coenzyme A + LPA(a-13:0/0:0); catalyst: Glycerol-3-phosphate acyltransferase 1, mitochondrial (GPAM)
3. Isododecanoyl-CoA + LPA(a-13:0/0:0) => Coenzyme A + PA(a-13:0/i-12:0); catalyst: 1-acyl-sn-glycerol-3-phosphate acyltransferase epsilon (AGPAT5)
4. PA(a-13:0/i-12:0) + Cytidine triphosphate => CDP-DG(a-13:0/i-12:0) + Pyrophosphate; catalyst: Phosphatidate cytidylyltransferase 2 (CDS2); EC 2.7.7.41
5. CDP-DG(a-13:0/i-12:0) + Glycerol 3-phosphate => Cytidine monophosphate + PGP(a-13:0/i-12:0); catalyst: CDP-diacylglycerol--glycerol-3-phosphate 3-phosphatidyltransferase, mitochondrial (PGS1); EC 2.7.8.5
6. Water + PGP(a-13:0/i-12:0) => PG(a-13:0/i-12:0) + Phosphate; catalyst: Phosphatidylglycerophosphatase and protein-tyrosine phosphatase 1 (PTPMT1)
7. PG(a-13:0/i-12:0) + CDP-DG(a-13:0/i-16:0) => Cytidine monophosphate + CL(a-13:0/i-12:0/a-13:0/i-16:0); catalyst: Cardiolipin synthase (CRLS1)

Linked pathways
Glycolysis via Dihydroxyacetone phosphate

Proteins
Phosphatidate cytidylyltransferase 2 (CDS2, O95674); Cardiolipin synthase (CRLS1, Q9UJA2); CDP-diacylglycerol--glycerol-3-phosphate 3-phosphatidyltransferase, mitochondrial (PGS1, Q32NB8); Glycerol-3-phosphate acyltransferase 1, mitochondrial (GPAM, Q9HCL2); Glycerol-3-phosphate dehydrogenase [NAD(+)], cytoplasmic (GPD1, P21695); Phosphatidylglycerophosphatase and protein-tyrosine phosphatase 1 (PTPMT1, Q8WUK0); 1-acyl-sn-glycerol-3-phosphate acyltransferase epsilon (AGPAT5, Q9NUQ2)

Metabolites
Anteisotridecanoyl-CoA; CDP-DG(a-13:0/i-12:0); CDP-DG(a-13:0/i-16:0); CL(a-13:0/i-12:0/a-13:0/i-16:0); Coenzyme A; Cytidine monophosphate; Cytidine triphosphate; Dihydroxyacetone phosphate; Glycerol 3-phosphate; Hydrogen Ion; Isododecanoyl-CoA; LPA(a-13:0/0:0); NAD; NADH; PA(a-13:0/i-12:0); PG(a-13:0/i-12:0); PGP(a-13:0/i-12:0); Phosphate; Pyrophosphate; Water

Description
Cardiolipin (CL) is an important component of the inner mitochondrial membrane where it constitutes about 20% of the total lipid composition. It is essential for the optimal function of numerous enzymes that are involved in mitochondrial energy metabolism. (Wikipedia) Cardiolipin biosynthesis occurs mainly in the mitochondria, but there also exists an alternative synthesis route for CDP-diacylglycerol that takes place in the endoplasmic reticulum. This second route may supplement this pathway. All membrane-localized enzymes are coloured dark green in the image. First, dihydroxyacetone phosphate (or glycerone phosphate) from glycolysis is used by the cytosolic enzyme glycerol-3-phosphate dehydrogenase [NAD(+)] to synthesize sn-glycerol 3-phosphate. Second, the mitochondrial outer membrane enzyme glycerol-3-phosphate acyltransferase esterifies an acyl-group to the sn-1 position of sn-glycerol 3-phosphate to form 1-acyl-sn-glycerol 3-phosphate (lysophosphatidic acid or LPA). Third, the enzyme 1-acyl-sn-glycerol-3-phosphate acyltransferase converts LPA into phosphatidic acid (PA or 1,2-diacyl-sn-glycerol 3-phosphate) by esterifying an acyl-group to the sn-2 position of the glycerol backbone. PA is then transferred to the inner mitochondrial membrane to continue cardiolipin synthesis. Fourth, magnesium-dependent phosphatidate cytidylyltransferase catalyzes the conversion of PA into CDP-diacylglycerol. Fifth, CDP-diacylglycerol--glycerol-3-phosphate 3-phosphatidyltransferase synthesizes phosphatidylglycerophosphate (PGP). Sixth, phosphatidylglycerophosphatase and protein-tyrosine phosphatase dephosphorylates PGP to form phosphatidylglycerol (PG). Last, cardiolipin synthase catalyzes the synthesis of cardiolipin by transferring a phosphatidyl group from a second CDP-diacylglycerol to PG. It requires a divalent metal cation cofactor. Newly synthesized cardiolipins undergo remodeling, a process carried out by the enzyme tafazzin. A mutated tafazzin gene disrupts this post-synthetic remodeling and causes Barth syndrome (BTHS), an X-linked human disease (PMID: 16973164). BTHS patients seem to lack acyl specificity and consequently, many potential cardiolipin species can exist (PMID: 16226238).

References
PMID 16678169, PMID 21173190, PMID 22409430, PMID 18238778, PMID 16460752, PMID 24549054, PMID 7772607, PMID 14702039, PMID 17974005